# RNA polymerase - Methanococcus maripaludis KA1
KEGG pathway mmak03020
Organism: Methanococcus maripaludis KA1 (Prokaryotes > Archaea > Methanobacteriota > Methanococcus)
The steps and any description are KEGG's general ones. This genome's genes are matched to them by orthology.
Class: Genetic Information Processing > Transcription

[Genes]
rpoB1 (MMKA1_15860): DNA-directed RNA polymerase subunit B1 [K03044; EC 2.7.7.6]
rpoB2 (MMKA1_15850): DNA-directed RNA polymerase subunit B2 [K03045; EC 2.7.7.6]
rpoA1 (MMKA1_15870): DNA-directed RNA polymerase subunit A [K03041; EC 2.7.7.6]
rpoA2 (MMKA1_15880): DNA-directed RNA polymerase subunit A2 [K03042; EC 2.7.7.6]
rpoD (MMKA1_15450): DNA-directed RNA polymerase subunit D [K03047; EC 2.7.7.6]
rpoL (MMKA1_02660): DNA-directed RNA polymerase subunit L [K03056; EC 2.7.7.6]
rpoE1 (MMKA1_04610): DNA-directed RNA polymerase subunit E' [K03049; EC 2.7.7.6]
rpoF (MMKA1_00970): DNA-directed RNA polymerase subunit F [K03051; EC 2.7.7.6]
rpoH (MMKA1_15840): DNA-directed RNA polymerase subunit H [K03053; EC 2.7.7.6]
rpoK (MMKA1_15500): DNA-directed RNA polymerase subunit K [K03055; EC 2.7.7.6]
rpoN (MMKA1_15490): DNA-directed RNA polymerase subunit N [K03058; EC 2.7.7.6]
rpoP (MMKA1_02540): DNA-directed RNA polymerase subunit P [K03059; EC 2.7.7.6]
